A KEGG organism pathway
Organism: Bacillus subtilis subsp. natto BEST195 (Prokaryotes > Bacteria > Bacilli > Bacillus)
The steps and any description are KEGG's general ones. This genome's genes are matched to them by orthology.

Reaction sequence 1
(1) D-Ribulose 5-phosphate + Formaldehyde <=> D-arabino-Hex-3-ulose 6-phosphate (R05338, EC 4.1.2.43). Catalysed by 3-hexulose-6-phosphate synthase: hxlA (BSNT_06681).
(2) D-arabino-Hex-3-ulose 6-phosphate <=> D-Fructose 6-phosphate (R05339, EC 5.3.1.27). Catalysed by 6-phospho-3-hexuloisomerase: hxlB (BSNT_06680).
(3) D-Fructose 6-phosphate => D-Fructose 1,6-bisphosphate. ATP + D-Fructose 6-phosphate <=> ADP + D-Fructose 1,6-bisphosphate (R00756, EC 2.7.1.11). Catalysed by 6-phosphofructokinase 1: pfkA (BSNT_09342).
(4) D-Fructose 1,6-bisphosphate <=> D-Glyceraldehyde 3-phosphate. D-Fructose 1,6-bisphosphate <=> Glycerone phosphate + D-Glyceraldehyde 3-phosphate (R01068, EC 4.1.2.13). Catalysed by fructose-bisphosphate aldolase, class II: fbaA (BSNT_10368).

Reaction sequence 2
(1) 3-Phospho-D-glycerate => 3-Phosphonooxypyruvate. 3-Phospho-D-glycerate + NAD+ <=> 3-Phosphonooxypyruvate + NADH + H+ (R01513, EC 1.1.1.95). Catalysed by D-3-phosphoglycerate dehydrogenase / 2-oxoglutarate reductase: serA (BSNT_08710).
(2) 3-Phosphonooxypyruvate => O-Phospho-L-serine. O-Phospho-L-serine + 2-Oxoglutarate <=> 3-Phosphonooxypyruvate + L-Glutamate (R04173, EC 2.6.1.52). Catalysed by phosphoserine aminotransferase: serC (BSNT_07438).
(3) O-Phospho-L-serine => L-Serine. O-Phospho-L-serine + H2O <=> L-Serine + Orthophosphate (R00582, EC 3.1.3.3). Catalysed by phosphoserine phosphatase: ysaA (BSNT_09313).

Further reactions
  Glycine => L-Serine. 5,10-Methylenetetrahydrofolate + Glycine + H2O <=> Tetrahydrofolate + L-Serine (R00945, EC 2.1.2.1). Catalysed by glycine hydroxymethyltransferase: glyA (BSNT_10344).
  2-Phospho-D-glycerate <=> Phosphoenolpyruvate. 2-Phospho-D-glycerate <=> Phosphoenolpyruvate + H2O (R00658, EC 4.2.1.11). Catalysed by enolase 1/2/3: eno (BSNT_09968).
  Oxaloacetate => (S)-Malate. (S)-Malate + NAD+ <=> Oxaloacetate + NADH + H+ (R00342, EC 1.1.1.37). Catalysed by malate dehydrogenase: mdh (BSNT_09333).
  Acetate <=> Acetyl phosphate. ATP + Acetate <=> ADP + Acetyl phosphate (R00315, EC 2.7.2.1). Catalysed by acetate kinase: ackA (BSNT_09362).
  Acetyl phosphate <=> Acetyl-CoA. Acetyl-CoA + Orthophosphate <=> CoA + Acetyl phosphate (R00230, EC 2.3.1.8). Catalysed by phosphate acetyltransferase: eutD (BSNT_10424).
  Acetate <=> Acetyl-CoA. ATP + Acetate + CoA <=> AMP + Diphosphate + Acetyl-CoA (R00235, EC 6.2.1.1). Catalysed by acetyl-CoA synthetase: ytcI (BSNT_09372), acsA (BSNT_09387).
  (2R)-3-Sulfolactate => 3-Sulfopyruvate. (2R)-3-Sulfolactate + NAD+ <=> 3-Sulfopyruvate + NADH + H+ (R07136, EC 1.1.1.37). Catalysed by malate dehydrogenase: mdh.
  D-Fructose 1,6-bisphosphate => D-Fructose 6-phosphate. D-Fructose 1,6-bisphosphate + H2O <=> D-Fructose 6-phosphate + Orthophosphate (R00762, EC 3.1.3.11). Catalysed by fructose-1,6-bisphosphatase II: glpX (BSNT_10364); fructose-1,6-bisphosphatase III: fbp (BSNT_10705).
  L-Serine => 5,10-Methylenetetrahydromethanopterin. L-Serine + 5,6,7,8-Tetrahydromethanopterin <=> 5,10-Methylenetetrahydromethanopterin + Glycine + H2O (R09099, EC 2.1.2.1). Catalysed by glycine hydroxymethyltransferase: glyA.
  2-Phospho-D-glycerate <=> 3-Phospho-D-glycerate (R01518, EC 5.4.2.12). Catalysed by 2,3-bisphosphoglycerate-independent phosphoglycerate mutase: pgm (BSNT_09969).
  Formate => CO2. Formate + NAD+ <=> H+ + CO2 + NADH (R00519, EC 1.17.1.9). Catalysed by formate dehydrogenase major subunit: BSNT_07685, yrhE (BSNT_09114).
  Formaldehyde => Formate. Formaldehyde + NAD+ + H2O <=> Formate + NADH + H+ (R00604, EC 1.2.1.46). Catalysed by glutathione-independent formaldehyde dehydrogenase: yycR (BSNT_10731).
  S-(Hydroxymethyl)glutathione => S-Formylglutathione. S-(Hydroxymethyl)glutathione + NAD+ <=> S-Formylglutathione + NADH + H+ (R06983, EC 1.1.1.284). Catalysed by S-(hydroxymethyl)glutathione dehydrogenase / alcohol dehydrogenase: adhB (BSNT_09084).

This pathway is Methane metabolism - Bacillus subtilis subsp. natto BEST195.
KEGG pathway bso00680
Class: Metabolism > Energy metabolism

Methane is metabolized principally by methanotrophs and methanogens in the global carbon cycle. Methanotrophs consume methane as the only source of carbon, while methanogens produce methane as a metabolic byproduct. Methylotrophs, which are microorganisms that can obtain energy for growth by oxidizing one-carbon compounds, such as methanol and methane, are situated between methanotrophs and methanogens. Methanogens can obtain energy for growth by converting a limited number of substrates to methane under anaerobic conditions. Three types of methanogenic pathways are known: CO2 to methane, methanol to methane, and acetate to methane. Methanogens use 2-mercaptoethanesulfonate (CoM; coenzyme M) as the terminal methyl carrier in methanogenesis and have four enzymes for CoM biosynthesis. Coenzyme B-Coenzyme M heterodisulfide reductase (Hdr), requiring for the final reaction steps of methanogenic pathway, is divided into two types: cytoplasmic HdrABC in most methanogens and membrane-bound HdrED in Methanosarcina species. In methanotrophs and methyltrophs methane is oxidized to form formaldehyde, which is at the diverging point for further oxidation to CO2 for energy source and assimilation for biosynthesis. There are three pathways that convert formaldehyde to C2 or C3 compounds: serine pathway, ribulose monophosphate pathway, and xylulose monophosphate pathway. The first two pathways are found in prokaryotes and the third is found in yeast. As a special case of methylotrophs, various amines can be used as carbon sources in trimethylamine metabolism.

Modules complete in this genome
  Serine biosynthesis, glycerate-3P => serine (M00020)
  Formaldehyde assimilation, ribulose monophosphate pathway (M00345)
